Purine metabolism in Limosilactobacillus reuteri
Subsystem of Lreu_ATCC53608 (Lactobacillus_reuteri_MM41A_GEM), a genome-scale metabolic model of Limosilactobacillus reuteri. It holds 4 reactions and 7 genes.
The model file names no subsystems; reactions are grouped by the subsystem or pathway that their identifiers have in BiGG, VMH, KEGG or MetaCyc, so a group may be only a fragment of its pathway.

reaction | equation | compartment | EC | gene rule | PMID
Deoxyadenosine kinase | ATP + Deoxyadenosine → ADP + DAMP + H+ | cytosol | 2.7.1.145, 2.7.1.74, 2.7.1.76 | (LLMG_RS06755_missing or LRATCC53608_RS02510) or (LRATCC53608_RS03545 or LRATCC53608_RS02510) | -
Deoxyguanosine kinase | ATP + Deoxyguanosine → ADP + DGMP + H+ | cytosol | 2.7.1.113, 2.7.1.145, 2.7.1.74 | (LRATCC53608_RS02510 or LLMG_RS06755_missing) or (LRATCC53608_RS02510 or LRATCC53608_RS03545) | -
gnnuc | Guanosine + H2O → Guanine + D-Ribose | cytosol | 3.2.2.1, 3.2.2.8 | LRATCC53608_RS01845 or lp_2825_missing or LRATCC53608_RS09475 | -
nucleoside diphophate kinase ATPIDP | ATP + IDP ⇌ ADP + ITP | cytosol | 2.7.4.6 | LRATCC53608_RS08905 | -